Fatty Acid Degradation in Fusobacterium hwasookii ChDC F174
Subsystem of 1307442.5 (emmamglass/Bacterial_Pathogens_GENRE_Database), a genome-scale metabolic model of Fusobacterium hwasookii ChDC F174. It holds 7 reactions and 6 genes.
The model file names no subsystems; reactions are grouped by the subsystem or pathway that their identifiers have in BiGG, VMH, KEGG or MetaCyc, so a group may be only a fragment of its pathway.
Identifiers like psyt:DSAG12_01122 are KEGG genes, often of other species, which seem to stand in for this genome's matching genes.

- FAD + Butyryl-CoA <=> Crotonyl-CoA + FADH2 in the cytosol. Butanoyl-CoA:oxygen 2-oxidoreductase (EC 1.3.3.6, 1.3.8.1, 1.3.99.-), encoded by psyt:DSAG12_01122 or fhw:RN87_07185 or fnu:FN1424.
- H2O + Crotonyl-CoA <=> (S)-3-Hydroxybutyryl-CoA in the cytosol. Probable Enoyl-Coa Hydratase/Isomerase (EC 4.2.1.-, 4.2.1.17, 4.2.1.55), encoded by fhw:RN87_08040.
- (2E)-Dodecenoyl-CoA + FADH2 => Lauroyl-CoA + FAD in the cytosol. Lauroyl-CoA:(acceptor) 2,3-oxidoreductase (EC 1.3.3.6, 1.3.99.-, 1.3.99.13), encoded by psyt:DSAG12_01122.
- (2E)-Octenoyl-CoA + FADH2 => Octanoyl-CoA + FAD in the cytosol. Octanoyl-CoA:oxygen 2-oxidoreductase (EC 1.3.3.6, 1.3.99.-, 1.3.99.13), encoded by psyt:DSAG12_01122.
- (2E)-Decenoyl-CoA + FADH2 => Decanoyl-CoA + FAD in the cytosol. Decanoyl-CoA:(acceptor) 2,3-oxidoreductase (EC 1.3.3.6, 1.3.99.-, 1.3.99.13), encoded by psyt:DSAG12_01122.
- H2O + NAD + RCHO <=> Fatty acid + NADH + 2 H+ in the cytosol. Aldehyde:NAD+ oxidoreductase (EC 1.2.1.3, 1.2.1.5), encoded by fhw:RN87_05310.
- 2 Acetyl-CoA <=> CoA + Acetoacetyl-CoA in the cytosol. Acetyl-Coa C-Acyltransferase, Putative / 3-Ketoacyl-Coa Thiolase, Putative (EC 2.3.1.9), encoded by fhw:RN87_05495.

Genes: psyt:DSAG12_01122, fhw:RN87_07185, fnu:FN1424, fhw:RN87_05310, fhw:RN87_05495, fhw:RN87_08040